One subsystem of KBase model GCF_000258405.1, a genome-scale metabolic model of Ignavibacterium album JCM 16511: 7 reactions and 11 genes.
The model file names no subsystems; reactions are grouped by the subsystem or pathway that their identifiers have in BiGG, VMH, KEGG or MetaCyc, so a group may be only a fragment of its pathway.

1. Cadmium-translocating P-type ATPase, EC 3.6.3.3, 3.6.3.46, 3.A.3.-.-
   H2O [cytosol] + ATP [cytosol] + Cd2+ [cytosol] => ADP [cytosol] + Phosphate [cytosol] + H+ [cytosol] + Cd2+ [extracellular space]
   Genes: IALB_RS11040

2. iron (II) transport via ABC system
   H2O [cytosol] + ATP [cytosol] + Fe2+ [extracellular space] => ADP [cytosol] + Phosphate [cytosol] + H+ [cytosol] + Fe2+ [cytosol]
   Genes: IALB_RS15950 and IALB_RS09350 and IALB_RS15945

3. phosphate-transporting ATPase, EC 3.6.3.27, 3.A.1.7.-, 7.3.2.1
   H2O [cytosol] + ATP [cytosol] + Phosphate [extracellular space] <=> ADP [cytosol] + 2 Phosphate [cytosol] + H+ [cytosol]
   Genes: IALB_RS09450 and IALB_RS09460 and IALB_RS09465 and IALB_RS09455 and IALB_RS07505

4. zinc transport via ABC system, EC 3.A.1.15.-, 7.2.2.s
   H2O [cytosol] + ATP [cytosol] + Zn2+ [extracellular space] => ADP [cytosol] + Phosphate [cytosol] + Zn2+ [cytosol] + H+ [cytosol]
   Genes: IALB_RS13735 and IALB_RS13745

5. ATP phosphohydrolase (ferric-ion-transporting), EC 3.6.3.30, 7.2.2.e
   H2O [cytosol] + ATP [cytosol] + fe3 [extracellular space] => ADP [cytosol] + Phosphate [cytosol] + H+ [cytosol] + fe3 [cytosol]

6. Mercury (Hg+2) ABC transporter
   H2O [cytosol] + ATP [cytosol] + Hg2+ [cytosol] => ADP [cytosol] + Phosphate [cytosol] + H+ [cytosol] + Hg2+ [extracellular space]
   Genes: IALB_RS11040

7. Hydrogen sulfide oxidation
   Sulfate + H+ => 2 O2 + H2S  (cytosol)

Subsystem: Inorganic Ion Transport and Metabolism